AGORA2 Escherichia coli 2720900: NAD metabolism
Organism: Escherichia coli 2720900
20 reactions and 26 genes.

1. L-aspartate oxidase, EC 1.4.3.16
   L-aspartate + H2O + O2 -> Hydrogen peroxide + Ammonium + Oxaloacetate  (cytosol)
   Genes: WP_001094498.1 or EC2720900_RS10820

2. L-aspartate oxidase, EC 1.4.3.16
   L-aspartate + Fumarate -> H+ + Iminoaspartate + Succinate  (cytosol)

3. quinolinate synthase, EC 4.1.99.-
   Dihydroxyacetone phosphate + Iminoaspartate -> 2 H2O + phosphate + quinolinate(2-)  (cytosol)
   Genes: 1116120.3.1002.peg

4. Nicotinate-Nucleotide Diphosphorylase (Carboxylating), EC 2.4.2.19
   2 H+ + 5-Phospho-alpha-D-ribose 1-diphosphate + quinolinate(2-) -> CO2 + Nicotinate D-ribonucleotide + Diphosphate  (cytosol)
   Genes: 1116120.3.248.peg

5. Nicotinate-Nucleotide Adenylyltransferase, EC 2.7.7.1, 2.7.7.18
   ATP + H+ + Nicotinate D-ribonucleotide -> Deamino-NAD+ + Diphosphate  (cytosol)
   Genes: 1116120.3.894_4.peg

6. NAD synthase (nh3), EC 6.3.1.5, 6.3.5.1
   ATP + Deamino-NAD+ + Ammonium -> AMP + H+ + NAD+ + Diphosphate  (cytosol)
   Genes: 1116120.3.2183.peg

7. NAD Synthase (Glutamine-Hydrolysing), EC 6.3.5.1
   ATP + Deamino-NAD+ + L-glutamine + H2O -> AMP + L-glutamate + H+ + NAD+ + Diphosphate  (cytosol)
   Genes: WP_000970115.1

8. Nicotinate-nucleotide dimethylbenzimidazole phosphoribosyltransferase, EC 2.4.2.21
   5,6-Dimethylbenzimidazole + Nicotinate D-ribonucleotide -> N1-(5-Phospho-alpha-D-ribosyl)-5,6-dimethylbenzimidazole + H+ + Nicotinate  (cytosol)
   Genes: EC2720900_RS13770 or WP_001696348.1

9. NAPRTase, EC 2.4.2.11
   H+ + Nicotinate + 5-Phospho-alpha-D-ribose 1-diphosphate -> Nicotinate D-ribonucleotide + Diphosphate  (cytosol)
   Genes: WP_001759913.1 or EC2720900_RS19080

10. Nicotinate D-Ribonucleotide Phosphohydrolase, EC 3.1.3.-, 3.1.3.5
   H2O + Nicotinate D-ribonucleotide -> Nicotinate D-ribonucleoside + phosphate  (cytosol)
   Genes: EC2720900_RS21495

11. nucleotide phosphatase, EC 2.4.2.1
   H+ + Nicotinate + alpha-D-Ribose 1-phosphate <-> Nicotinate D-ribonucleoside + phosphate  (cytosol)
   Genes: EC2720900_RS24320 or WP_000224877.1

12. L-aspartate oxidase, EC 1.4.3.16
   L-aspartate + O2 -> Hydrogen peroxide + H+ + Iminoaspartate  (cytosol)
   Genes: 1116120.3.3089.peg

13. NAD Kinase, EC 2.7.1.23
   ATP + NAD+ -> ADP + H+ + NADP+  (cytosol)
   Genes: EC2720900_RS10610

14. NAD kinase (dTTP), EC 2.7.1.23
   dTTP + NAD+ -> dTDP + H+ + NADP+  (cytosol)
   Genes: EC2720900_RS10610

15. NADP phosphatase, EC 3.1.3.-, 3.1.3.1, 3.1.3.2
   H2O + NADP+ -> NAD+ + phosphate  (cytosol)
   Genes: WP_001299673.1

16. nicotinamide-nucleotide adenylyltransferase, EC 2.7.7.1, 2.7.7.18
   ATP + H+ + NMN -> NAD+ + Diphosphate  (cytosol)
   Genes: EC2720900_RS24290 or EC2720900_RS20835

17. NMN phosphatase, EC 3.1.3.2
   ADP + H+ + NMN -> ATP + N-Ribosylnicotinamide  (cytosol)
   Genes: EC2720900_RS24290 or EC2720900_RS24135

18. Purine-Nucleoside Phosphorylase, EC 2.4.2.-, 2.4.2.1
   phosphate + N-Ribosylnicotinamide <-> H+ + Nicotinamide + alpha-D-Ribose 1-phosphate  (cytosol)
   Genes: EC2720900_RS24320 or WP_000224877.1

19. nicotinamidase, EC 3.5.1.19
   H2O + Nicotinamide -> Nicotinate + Ammonium  (cytosol)
   Genes: EC2720900_RS14900

20. NAD(P) transhydrogenase (B-specific), EC 1.6.1.1
   NAD+ + NADPH <-> NADH + NADP+  (cytosol)
   Genes: (WP_001120810.1 or EC2720900_RS03450) or EC2720900_RS15700 or (EC2720900_RS15705 or WP_000014036.1)